# Bacterial secretion system - Streptococcus salivarius JIM8777
KEGG pathway stj03070
Organism: Streptococcus salivarius JIM8777 (Prokaryotes > Bacteria > Bacilli > Streptococcus)
Projected from a reference pathway through KEGG orthologs, so not all of it need apply to this organism.
Only part of this genome's gene assignments is listed here.
Class: Environmental Information Processing > Membrane transport

Gram-negative bacteria secrete a wide range of proteins whose functions include biogenesis of organelles, such as pilli and flagella, nutrient acquisition, virulence, and efflux of drugs and other toxins. Six distinct secretion systems have been shown to mediate protein export through the inner and outer membranes of Gram-negative bacteria. These pathways are highly conserved throughout the Gram-negative bacterial species. In Gram-positive bacteria, secreted proteins are commonly translocated across the single membrane by the Sec pathway or the two-arginine (Tat) pathway.

Genes:
secA (SALIVA_1464): protein translocase subunit secA [K03070; EC 7.4.2.8]
SALIVA_1800: protein translocase subunit secA [K03070; EC 7.4.2.8]
secE (SALIVA_0209): preprotein translocase subunit SecE [K03073]
SALIVA_1190: signal recognition particle subunit FFH/SRP54 (Srp54) [K03106; EC 3.6.5.4]
ftsY (SALIVA_1507): fused signal recognition particle receptor [K03110]
tatC (SALIVA_1076): sec-independent protein translocase protein TatC [K03118]
SALIVA_0243: preprotein translocase subunit YidC [K03217]
SALIVA_1878: cytochrome oxidase biogenesis (Oxa1) family protein, similar to SpoIIIJ, or Preprotein translocase subunit YidC [K03217]
